bin_101 (msysbio/microbetag): Exchange and demand reactions
Organism: an organism or community that the file does not name
8 reactions.

Boundary reactions, extracellular space, both ways: Trans 4 Hydroxy L proline; Cellobiose; Melibiose; L-Rhamnose.

Boundary reactions, cytosol, leaves the system: 5'-deoxyribose; 5-Methylthio-5-deoxy-D-ribulose 1-phosphate; 2-Octaprenyl-6-hydroxyphenol; Molybdate.